One subsystem of Magnetospirillum_magneticum_AMB-1_SEED_model (yw595/SEED), a genome-scale metabolic model of Paramagnetospirillum magneticum: 3 reactions and 3 genes.

1. ATP:D-ribulose-5-phosphate 1-phosphotransferase, EC 2.7.1.19
   ATP + D-Ribulose5-phosphate ⇌ ADP + D-Ribulose 1,5-bisphosphate  (cytosol)
   Genes: peg.2390

2. D-Ribulose 1,5-bisphosphate carboxy-lyase (dimerizing), EC 4.1.1.39
   H2O + CO2 + D-Ribulose 1,5-bisphosphate ⇌ 2 H+ + 2 3-Phosphoglycerate  (cytosol)
   Genes: peg.2391

3. Sedoheptulose 1,7-bisphosphate D-glyceraldehyde-3-phosphate-lyase, EC 4.1.2.13
   Sedoheptulose 1,7-bisphosphate ⇌ Glycerone-phosphate + D-Erythrose4-phosphate  (cytosol)
   Genes: peg.1231

Genes: peg.2390, peg.2391, peg.1231

Subsystem: Calvin-Benson cycle